One subsystem of AGORA2 Lactobacillus paracasei Lc 10, a genome-scale metabolic model of Lactobacillus paracasei Lc 10, version 2.01: 3 reactions and 1 gene.
Reactions are grouped by the subsystem they have in other AGORA2 strains.

1. 6, 7-Dihydropteridine Reductase, EC 1.5.1.34
   6,7-dihydrobiopterin + H+ + NADH => NAD+ + 5,6,7,8-tetrahydrobiopterin  (cytoplasm)
   Genes: LCALC10_RS06780

2. GTP Cyclohydrolase I, EC 3.5.4.16
   GTP + H2O => 7,8-dihydroneopterin 3-triphosphate(4-) + Formate + H+  (cytoplasm)

3. NADPH:6, 7-Dihydropteridine Oxidoreductase Ec:1.5.1.34
   6,7-dihydrobiopterin + H+ + NADPH => NADP+ + 5,6,7,8-tetrahydrobiopterin  (cytoplasm)
   Genes: LCALC10_RS06780

Subsystem: Tetrahydrobiopterin metabolism